PHAs Metabolism in an organism or community that the file does not name
Subsystem of SRR9206224.asm1 (Gibbons-Lab/2021_microbiome_course_data), a genome-scale metabolic model of an organism or community that the file does not name. It holds 75 reactions and 2 genes.
The model file names no subsystems; reactions are grouped by the subsystem or pathway that their identifiers have in BiGG, VMH, KEGG or MetaCyc, so a group may be only a fragment of its pathway.

1. 3 Hydroxyacyl ACPCoA Transacylase
   (R)-3-Hydroxyoctanoyl-[acyl-carrier protein] + CoA <-> Acyl carrier protein + (R)-Hydroxyoctanoyl-CoA  (cytosol)

2. R hydroxy acyl CoA thioesterase  C80
   (R)-Hydroxyoctanoyl-CoA + H2O -> 3 hydroxyoctanoic acid + CoA + H+  (cytosol)

3. R 3 Hydroxyacid Acyl CoA Synthetase  C80
   3 hydroxyoctanoic acid + ATP + CoA -> (R)-Hydroxyoctanoyl-CoA + AMP + Diphosphate  (cytosol)
   Genes: k141_43_3

4. 3R  3 Hydroxyacyl CoANADP oxidoreductase, EC 1.1.1.36
   3-Oxooctanoyl-CoA + H+ + NADPH <-> (R)-Hydroxyoctanoyl-CoA + NADP+  (cytosol)
   Genes: k141_39_57

5. R 3 Hydroxyacid Acyl CoA Synthetase  C40
   ATP + (R)-3-Hydroxybutanoate + CoA -> (R)-3-Hydroxybutyryl-CoA + AMP + Diphosphate  (cytosol)
   Genes: k141_43_3

6. 3R  3 Hydroxyacyl CoANADP oxidoreductase, EC 1.1.1.36
   3-Oxodecanoyl-CoA + H+ + NADPH <-> (R)-Hydroxydecanoyl-CoA + NADP+  (cytosol)
   Genes: k141_39_57

7. 3 hydroxyacyl Coa dehydratase   3R  3 hydroxydecanoyl CoA
   (R)-Hydroxydecanoyl-CoA <-> Trans-Dec-2-enoyl-CoA + H2O  (cytosol)

8. R hydroxy acyl CoA thioesterase  C100
   (R)-Hydroxydecanoyl-CoA + H2O -> 3 hydroxydecanoic acid + CoA + H+  (cytosol)

9. R 3 Hydroxyacid Acyl CoA Synthetase  C100
   3 hydroxydecanoic acid + ATP + CoA -> (R)-Hydroxydecanoyl-CoA + AMP + Diphosphate  (cytosol)
   Genes: k141_43_3

10. 3R  3 Hydroxyacyl CoANADP oxidoreductase
   3 oxo 4Z decenoyl CoA + H+ + NADPH <-> 3 Hydroxy 4Z decenoyl CoA + NADP+  (cytosol)
   Genes: k141_39_57

11. 3 hydroxyacyl Coa dehydratase   R  3 hydroxy  4Z  decenyl CoA
   3 Hydroxy 4Z decenoyl CoA <-> 2 trans 4 cis decadienoyl CoA + H2O  (cytosol)

12. R hydroxy phenyl acyl CoA thioesterase  C101
   3 Hydroxy 4Z decenoyl CoA + H2O -> 3 Hydroxy 4Z decenic acid + CoA + H+  (cytosol)

13. R 3 Hydroxyacid Acyl CoA Synthetase  C101
   3 Hydroxy 4Z decenic acid + ATP + CoA -> 3 Hydroxy 4Z decenoyl CoA + AMP + Diphosphate  (cytosol)
   Genes: k141_43_3

14. R  Hydroxyacyl CoANADP oxidoreductase
   3-Oxododecanoyl-CoA + H+ + NADPH <-> (R)-3-Hydroxydodecanoyl-CoA + NADP+  (cytosol)
   Genes: k141_39_57

15. 3 hydroxyacyl Coa dehydratase   3R  3 hydroxydodecanoyl CoA
   (R)-3-Hydroxydodecanoyl-CoA <-> Trans-Dodec-2-enoyl-CoA + H2O  (cytosol)

16. R hydroxy acyl CoA thioesterase  C120
   (R)-3-Hydroxydodecanoyl-CoA + H2O -> 3 Hydroxydodecanoic acid + CoA + H+  (cytosol)

17. R 3 Hydroxyacid Acyl CoA Synthetase  C120
   3 Hydroxydodecanoic acid + ATP + CoA -> (R)-3-Hydroxydodecanoyl-CoA + AMP + Diphosphate  (cytosol)
   Genes: k141_43_3

18. R  Hydroxyacyl CoANADP oxidoreductase
   3 oxo 5Z dodedecenyl CoA + H+ + NADPH <-> (R)-Hydroxydodecanoyl-5-en-CoA + NADP+  (cytosol)
   Genes: k141_39_57

19. R hydroxy acyl CoA thioesterase  C121
   (R)-Hydroxydodecanoyl-5-en-CoA + H2O -> 3 Hydroxydodecanoic 5 en acid + CoA + H+  (cytosol)

20. R 3 Hydroxyacid Acyl CoA Synthetase  C121
   3 Hydroxydodecanoic 5 en acid + ATP + CoA -> (R)-Hydroxydodecanoyl-5-en-CoA + AMP + Diphosphate  (cytosol)
   Genes: k141_43_3

21. R  Hydroxyacyl CoANADP oxidoreductase
   3 oxo 6Z dodedecenyl CoA + H+ + NADPH <-> 3 hydroxy 6Z dodedecenyl CoA + NADP+  (cytosol)
   Genes: k141_39_57

22. R hydroxy acyl CoA thioesterase  C121d6
   3 hydroxy 6Z dodedecenyl CoA + H2O -> 3 Hydroxydodecanoic 6 en acid + CoA + H+  (cytosol)

23. R 3 Hydroxyacid Acyl CoA Synthetase  C121d6
   3 Hydroxydodecanoic 6 en acid + ATP + CoA -> 3 hydroxy 6Z dodedecenyl CoA + AMP + Diphosphate  (cytosol)
   Genes: k141_43_3

24. 3R  3 Hydroxyacyl CoANADP oxidoreductase, EC 1.1.1.36
   3-Oxotetradecanoyl-CoA + H+ + NADPH <-> (R)-3-hydroxytetradecanoyl-coa + NADP+  (cytosol)
   Genes: k141_39_57

25. R hydroxy acyl CoA thioesterase  C140
   (R)-3-hydroxytetradecanoyl-coa + H2O -> 3 Hydroxytetradecanoic acid + CoA + H+  (cytosol)

26. R 3 Hydroxyacid Acyl CoA Synthetase  C140
   3 Hydroxytetradecanoic acid + ATP + CoA -> (R)-3-hydroxytetradecanoyl-coa + AMP + Diphosphate  (cytosol)
   Genes: k141_43_3

27. R  Hydroxyacyl CoANADP oxidoreductase
   3 oxo 5Z tetradecenyl CoA + H+ + NADPH <-> 3 hydroxy 5Z tetradecenyl CoA + NADP+  (cytosol)
   Genes: k141_39_57

28. R hydroxy acyl CoA thioesterase  C141
   3 hydroxy 5Z tetradecenyl CoA + H2O -> 3 hydroxy 5Z tetradecenic acid + CoA + H+  (cytosol)

29. R 3 Hydroxyacid Acyl CoA Synthetase  C141
   3 hydroxy 5Z tetradecenic acid + ATP + CoA -> 3 hydroxy 5Z tetradecenyl CoA + AMP + Diphosphate  (cytosol)
   Genes: k141_43_3

30. R  Hydroxyacyl CoANADP oxidoreductase
   3 oxo 7Z tetradecenyl CoA + H+ + NADPH <-> (R)-3-hydroxy-cis-myristol-7-eoyl-CoA + NADP+  (cytosol)
   Genes: k141_39_57

31. R hydroxy acyl CoA thioesterase  C141
   (R)-3-hydroxy-cis-myristol-7-eoyl-CoA + H2O -> 3 hydroxy cis myristol 7 en + CoA + H+  (cytosol)

32. R 3 Hydroxyacid Acyl CoA Synthetase  C141
   3 hydroxy cis myristol 7 en + ATP + CoA -> (R)-3-hydroxy-cis-myristol-7-eoyl-CoA + AMP + Diphosphate  (cytosol)
   Genes: k141_43_3

33. R  Hydroxyacyl CoANADP oxidoreductase
   3 oxo 5Z 8Z tetradec dienyl CoA + H+ + NADPH <-> 3 hydroxy 5Z 8Z tetradecedienyl CoA + NADP+  (cytosol)
   Genes: k141_39_57

34. R hydroxy acyl CoA thioesterase  C142
   3 hydroxy 5Z 8Z tetradecedienyl CoA + H2O -> 3 hydroxy 5Z 8Z tetradecedienic acid + CoA + H+  (cytosol)

35. R 3 Hydroxyacid Acyl CoA Synthetase  C142
   3 hydroxy 5Z 8Z tetradecedienic acid + ATP + CoA -> 3 hydroxy 5Z 8Z tetradecedienyl CoA + AMP + Diphosphate  (cytosol)
   Genes: k141_43_3

36. 3R  3 Hydroxyacyl CoANADP oxidoreductase, EC 1.1.1.36
   3-Oxohexanoyl-CoA + H+ + NADPH <-> (R)-Hydroxyhexanoyl-CoA + NADP+  (cytosol)
   Genes: k141_39_57

37. 3 hydroxyacyl Coa dehydratase   3R  3 hydroxyhexanoyl CoA
   (R)-Hydroxyhexanoyl-CoA <-> H2O + Trans-Hex-2-enoyl-CoA  (cytosol)

38. R hydroxy acyl CoA thioesterase  C60
   (R)-Hydroxyhexanoyl-CoA + H2O -> 3 hydroxyhexanoic acid + CoA + H+  (cytosol)

39. R 3 Hydroxyacid Acyl CoA Synthetase  C60
   3 hydroxyhexanoic acid + ATP + CoA -> (R)-Hydroxyhexanoyl-CoA + AMP + Diphosphate  (cytosol)
   Genes: k141_43_3

40. 3R  3 Hydroxyacyl CoANADP oxidoreductase
   3 oxoheptanoyl CoA + H+ + NADPH <-> 3 Hydroxyheptanoyl CoA + NADP+  (cytosol)
   Genes: k141_39_57

41. R hydroxy acyl CoA thioesterase  C70
   3 Hydroxyheptanoyl CoA + H2O -> 3 hydroxyheptanoic acid + CoA + H+  (cytosol)

42. R 3 Hydroxyacid Acyl CoA Synthetase  C70
   3 hydroxyheptanoic acid + ATP + CoA -> 3 Hydroxyheptanoyl CoA + AMP + Diphosphate  (cytosol)
   Genes: k141_43_3

43. 3R  3 Hydroxyacyl CoANADP oxidoreductase
   3 Oxononanoyl CoA + H+ + NADPH <-> 3 Hydroxynonanoyl CoA + NADP+  (cytosol)
   Genes: k141_39_57

44. R hydroxy acyl CoA thioesterase  C90
   3 Hydroxynonanoyl CoA + H2O -> 3 hydroxynonanoic acid + CoA + H+  (cytosol)

45. R 3 Hydroxyacid Acyl CoA Synthetase  C90
   3 hydroxynonanoic acid + ATP + CoA -> 3 Hydroxynonanoyl CoA + AMP + Diphosphate  (cytosol)
   Genes: k141_43_3

46. R  Hydroxyacyl CoANADP oxidoreductase
   3 Oxophenyldecanoyl CoA + H+ + NADPH <-> 3 Hydroxyphenyldecanoyl CoA + NADP+  (cytosol)
   Genes: k141_39_57

47. R hydroxy phenyl acyl CoA thioesterase  Phenyl C100
   3 Hydroxyphenyldecanoyl CoA + H2O -> 3 Hydroxy 10 phenyldecanoic acid + CoA + H+  (cytosol)

48. R 3 Hydroxyacid Acyl CoA Synthetase  Phenyl C100
   3 Hydroxy 10 phenyldecanoic acid + ATP + CoA -> 3 Hydroxyphenyldecanoyl CoA + AMP + Diphosphate  (cytosol)
   Genes: k141_43_3

49. R  Hydroxyacyl CoANADP oxidoreductase
   3 Oxophenylbutanoyl CoA + H+ + NADPH <-> 3 Hydroxyphenylbutanoyl CoA + NADP+  (cytosol)
   Genes: k141_39_57

50. R hydroxy phenyl acyl CoA thioesterase  Phenyl C40
   3 Hydroxyphenylbutanoyl CoA + H2O -> 3 Hydroxyphenylbutanoic acid + CoA + H+  (cytosol)

51. R 3 Hydroxyacid Acyl CoA Synthetase  Phenyl C40
   3 Hydroxyphenylbutanoic acid + ATP + CoA -> 3 Hydroxyphenylbutanoyl CoA + AMP + Diphosphate  (cytosol)
   Genes: k141_43_3

52. R  Hydroxyacyl CoANADP oxidoreductase
   3 Oxophenylpentanoyl CoA + H+ + NADPH <-> 3 Hydroxyphenylpentanoyl CoA + NADP+  (cytosol)
   Genes: k141_39_57

53. R hydroxy phenyl acyl CoA thioesterase  Phenyl C50
   3 Hydroxyphenylpentanoyl CoA + H2O -> 3 Hydroxy 5 phenylpentanoic acic + CoA + H+  (cytosol)

54. R 3 Hydroxyacid Acyl CoA Synthetase  Phenyl C50
   3 Hydroxy 5 phenylpentanoic acic + ATP + CoA -> 3 Hydroxyphenylpentanoyl CoA + AMP + Diphosphate  (cytosol)
   Genes: k141_43_3

55. R  Hydroxyacyl CoANADP oxidoreductase
   3 Oxophenylhexanoyl CoA + H+ + NADPH <-> 3 Hydroxyphenylhexanoyl CoA + NADP+  (cytosol)
   Genes: k141_39_57

56. R hydroxy phenyl acyl CoA thioesterase  Phenyl C60
   3 Hydroxyphenylhexanoyl CoA + H2O -> 3 Hydroxy 6 phenylhexanoic acid + CoA + H+  (cytosol)

57. R 3 Hydroxyacid Acyl CoA Synthetase  Phenyl C60
   3 Hydroxy 6 phenylhexanoic acid + ATP + CoA -> 3 Hydroxyphenylhexanoyl CoA + AMP + Diphosphate  (cytosol)
   Genes: k141_43_3

58. R  Hydroxyacyl CoANADP oxidoreductase
   3 Oxophenylheptanoyl CoA + H+ + NADPH <-> 3 Hydroxyphenylheptanoyl CoA + NADP+  (cytosol)
   Genes: k141_39_57

59. R hydroxy phenyl acyl CoA thioesterase  Phenyl C70
   3 Hydroxyphenylheptanoyl CoA + H2O -> 3 Hydroxy 7 phenylheptanoic acid + CoA + H+  (cytosol)

60. R 3 Hydroxyacid Acyl CoA Synthetase  Phenyl C70
   3 Hydroxy 7 phenylheptanoic acid + ATP + CoA -> 3 Hydroxyphenylheptanoyl CoA + AMP + Diphosphate  (cytosol)
   Genes: k141_43_3

61. R  Hydroxyacyl CoANADP oxidoreductase
   3 Oxophenyloctanoyl CoA + H+ + NADPH <-> 3 Hydroxyphenyloctanoyl CoA + NADP+  (cytosol)
   Genes: k141_39_57

62. R hydroxy phenyl acyl CoA thioesterase  Phenyl C80
   3 Hydroxyphenyloctanoyl CoA + H2O -> 3 Hydroxy 8 phenyloctanoic acid + CoA + H+  (cytosol)

63. R 3 Hydroxyacid Acyl CoA Synthetase  Phenyl C80
   3 Hydroxy 8 phenyloctanoic acid + ATP + CoA -> 3 Hydroxyphenyloctanoyl CoA + AMP + Diphosphate  (cytosol)
   Genes: k141_43_3

64. R  Hydroxyacyl CoANADP oxidoreductase
   3 Oxophenylnonanoyl CoA + H+ + NADPH <-> 3 Hydroxyphenylnonanoyl CoA + NADP+  (cytosol)
   Genes: k141_39_57

65. R hydroxy phenyl acyl CoA thioesterase  Phenyl C90
   3 Hydroxyphenylnonanoyl CoA + H2O -> 3 Hydroxy 9 phenylnonanoic acid + CoA + H+  (cytosol)

66. R 3 Hydroxyacid Acyl CoA Synthetase  Phenyl C90
   3 Hydroxy 9 phenylnonanoic acid + ATP + CoA -> 3 Hydroxyphenylnonanoyl CoA + AMP + Diphosphate  (cytosol)
   Genes: k141_43_3

67. R  Hydroxyacyl CoANADP oxidoreductase
   3 Oxo 6 acetylthiohexanoyl CoA + H+ + NADPH <-> 3 Hydroxy 6 acetylthiohexanoyl CoA + NADP+  (cytosol)
   Genes: k141_39_57

68. R hydroxy acetylthio acyl CoA thioesterase  Acetylthio C60
   3 Hydroxy 6 acetylthiohexanoyl CoA + H2O -> 3 Hydroxy 6acetylthiohexanoic acid + CoA + H+  (cytosol)

69. R 3 Hydroxyacid Acyl CoA Synthetase  Acetylthio C60
   3 Hydroxy 6acetylthiohexanoic acid + ATP + CoA -> 3 Hydroxy 6 acetylthiohexanoyl CoA + AMP + Diphosphate  (cytosol)
   Genes: k141_43_3

70. R 3 Hydroxyacid Acyl CoA Synthetase  C160
   3 Hydroxyhexadecanoic acid + ATP + CoA -> 3 Hydroxyhexadecanoyl CoA + AMP + Diphosphate  (cytosol)
   Genes: k141_43_3

71. R hydroxy acyl CoA thioesterase  C160
   3 Hydroxyhexadecanoyl CoA + H2O -> 3 Hydroxyhexadecanoic acid + CoA + H+  (cytosol)

72. R 3 Hydroxyacid Acyl CoA Synthetase  C50
   3 Hydroxypentanoic acid + ATP + CoA -> 3 Hydroxpypentoyl CoA + AMP + Diphosphate  (cytosol)
   Genes: k141_43_3

73. R hydroxy acyl CoA thioesterase  C50
   3 Hydroxpypentoyl CoA + H2O -> 3 Hydroxypentanoic acid + CoA + H+  (cytosol)

74. R 3 Hydroxyacid Acyl CoA Synthetase  Acetylthio C40
   3 Hydroxy 4 acetylthiobutanoic acid + ATP + CoA -> 3 Hydroxy 4 acetylthiobutanyl CoA + AMP + Diphosphate  (cytosol)
   Genes: k141_43_3

75. R hydroxy acetylthio acyl CoA thioesterase  Acetylthio C40
   3 Hydroxy 4 acetylthiobutanyl CoA + H2O -> 3 Hydroxy 4 acetylthiobutanoic acid + CoA + H+  (cytosol)

Genes: k141_43_3, k141_39_57